43770.575 (emmamglass/PATHGENN): Pentose phosphate pathway
Organism: Corynebacterium striatum
15 reactions and 22 genes.
The model file names no subsystems; reactions are grouped by the subsystem or pathway that their identifiers have in BiGG, VMH, KEGG or MetaCyc, so a group may be only a fragment of its pathway.
The model names genes by KEGG entries, such as csp:WM42_0761. These are probably homologs, not this organism's own genes.

reaction | equation | compartment | EC | gene rule | PMID
Ribokinase | D-Ribose + ATP <-> ADP + H+ + ribose-5-phosphate | cytosol | 2.7.1.15 | csp:WM42_0761 or csp:WM42_2519 or pvl:AOB99_08105 | -
5-phosphoribose isomerase | ribose-5-phosphate <-> D-Ribulose5-phosphate | cytosol | 5.3.1.6 | cstr:CBE89_03850 | -
Phosphogluconate Dehydrogenase (Decarboxylating) | 6-Phospho-D-gluconate + NADP <-> D-Ribulose5-phosphate + NADPH + CO2 | cytosol | 1.1.1.351, 1.1.1.44 | mkr:MKOR_00050 or snu:SPNA45_01674 or lbr:LVIS_0144 or cstr:CBE89_07075 | -
Erythrose-4-Phosphate Epimerase | D-Ribulose5-phosphate <-> D-Xylulose5-phosphate | cytosol | 5.1.3.1 | cstr:CBE89_07560 | -
Transketolase | D-Xylulose5-phosphate + alpha-D-Ribose 5-phosphate <-> Sedoheptulose7-phosphate + Glyceraldehyde3-phosphate | cytosol | 2.2.1.1 | cstr:CBE89_07470 or apv:Apar_0129 | -
D-Fructose 6-phosphate:D-glyceraldehyde-3-phosphate glycolaldehyde transferase | D-Xylulose5-phosphate + D-Erythrose4-phosphate <-> 6-O-phosphonato-beta-D-fructofuranose + Glyceraldehyde3-phosphate | cytosol | 2.2.1.1 | cstr:CBE89_07470 or apv:Apar_0129 | -
Transaldolase | Glyceraldehyde3-phosphate + Sedoheptulose7-phosphate <-> D-fructose-6-phosphate + D-Erythrose4-phosphate | cytosol | 2.2.1.2 | cstr:CBE89_07475 | -
2-Deoxy-D-Ribose-5-Phosphate Acetaldehyde-Lyase (D-Glyceraldehyde-3-Phosphate-Forming) | deoxyribose-5-phosphate <-> Acetaldehyde + Glyceraldehyde3-phosphate | cytosol | 4.1.2.4 | cstr:CBE89_12415 or csp:WM42_2195 | -
5-phosphoribose pyrophosphorylase | ATP + ribose-5-phosphate <-> AMP + H+ + PRPP | cytosol | 2.7.6.1 | csp:WM42_0477 | -
Deoxyribokinase | deoxyribose-5-phosphate + ADP + H+ <-> Thyminose + ATP | cytosol | 2.7.1.15 | csp:WM42_0761 or csp:WM42_2519 or pvl:AOB99_08105 | -
ATP:(R)-glycerate 2-phosphotransferase | Glycerate + ATP <-> ADP + H+ + 2-Phospho-D-glycerate | cytosol | 2.7.1.-, 2.7.1.165, 2.7.1.31 | cstr:CBE89_05380 or camg:CAMM_06885 | -
Gluconokinase | GLCN + ATP <-> ADP + H+ + 6-Phospho-D-gluconate | cytosol | 2.7.1.12 | csp:WM42_0755 | -
6-Phosphogluconolactonase | 6-phospho-D-glucono-1-5-lactone + H2O <-> H+ + 6-Phospho-D-gluconate | cytosol | 3.1.1.31 | cstr:CBE89_07490 | -
Phosphoglucomutase | Ribose 1-phosphate <-> alpha-D-Ribose 5-phosphate | cytosol | 5.4.2.2, 5.4.2.7 | salx:SALLE_v1c03860 or cstr:CBE89_03285 | -
6-phosphoglucose dehydrogenase | NADP + beta-D-Glucose 6-phosphate <-> NADPH + H+ + 6-phospho-D-glucono-1-5-lactone | cytosol | 1.1.1.49 | cstr:CBE89_07480 | -

Genes: mkr:MKOR_00050, snu:SPNA45_01674, lbr:LVIS_0144, cstr:CBE89_07075, cstr:CBE89_07470, apv:Apar_0129, csp:WM42_0761, csp:WM42_2519, pvl:AOB99_08105, cstr:CBE89_05380, camg:CAMM_06885, csp:WM42_0755, cstr:CBE89_07475, cstr:CBE89_07560, cstr:CBE89_07490, salx:SALLE_v1c03860, cstr:CBE89_03285, cstr:CBE89_12415, csp:WM42_2195, cstr:CBE89_07480, cstr:CBE89_03850, csp:WM42_0477